One subsystem of bin3.mdl (vicru93/Community-scale-metabolic-modelling-in-AD), a genome-scale metabolic model of an organism or community that the file does not name: 14 reactions and 14 genes.
The model file names no subsystems; reactions are grouped by the subsystem or pathway that their identifiers have in BiGG, VMH, KEGG or MetaCyc, so a group may be only a fragment of its pathway.

- NADPH + H+ + 1-Hydroxy-2-methyl-2-butenyl 4-diphosphate => H2O + NADP + DMAPP in the cytosol. dimethyallyl diphosphate:NADP+ oxidoreductase (EC 1.17.1.2), encoded by bin3_IDBA_re-assembly_contigs.fa_assembly.RAST.CDS.472_mRNA and bin3_IDBA_re-assembly_contigs.fa_assembly.RAST.CDS.1481_mRNA and bin3_IDBA_re-assembly_contigs.fa_assembly.RAST.CDS.472 and bin3_IDBA_re-assembly_contigs.fa_assembly.RAST.CDS.1481. KEGG R07219; MetaNetX MNXR97525.
- Isopentenyldiphosphate + DMAPP => Geranyldiphosphate + PPi + H+ in the cytosol. Dimethylallyl-diphosphate:isopentenyl-diphosphate (EC 2.5.1.1), no gene assigned. Rhea 22411; KEGG R01658; MetaNetX MNXR97512.
- Isopentenyldiphosphate + Geranyldiphosphate => PPi + H+ + Farnesyldiphosphate in the cytosol. Geranyl-diphosphate:isopentenyl-diphosphate geranyltrans-transferase (EC 2.5.1.10), no gene assigned. Rhea 19364; KEGG R02003; MetaNetX MNXR99634.
- 3 Isopentenyldiphosphate + Farnesyldiphosphate => 3 PPi + 3 H+ + all-trans-Hexaprenyl diphosphate in the cytosol. (2E,6E)-farnesyl-diphosphate:isopentenyl-diphosphate farnesyltranstransferase (adding 3 isopentenyl units) (EC 2.5.1.83), no gene assigned. Rhea 27562, 22633; KEGG R09245; MetaNetX MNXR112682.
- NADP + 2-C-methyl-D-erythritol4-phosphate <=> NADPH + H+ + 1-deoxy-D-xylulose5-phosphate in the cytosol. 1-Deoxy-D-xylulose-5-phosphate isomeroreductase (EC 1.1.1.267), encoded by bin3_IDBA_re-assembly_contigs.fa_assembly.RAST.CDS.677 and bin3_IDBA_re-assembly_contigs.fa_assembly.RAST.CDS.976_mRNA and bin3_IDBA_re-assembly_contigs.fa_assembly.RAST.CDS.1291_mRNA and bin3_IDBA_re-assembly_contigs.fa_assembly.RAST.CDS.976 and bin3_IDBA_re-assembly_contigs.fa_assembly.RAST.CDS.677_mRNA and bin3_IDBA_re-assembly_contigs.fa_assembly.RAST.CDS.1291. Rhea 13720; KEGG R05688; MetaNetX MNXR97830.
- ATP + 4--cytidine5-diphospho-2-C-methyl-D-erythritol => ADP + H+ + 2-phospho-4--cytidine5-diphospho-2-C-methyl-D-erythritol in the cytosol. ATP:4-(Cytidine 5'-diphospho)-2-C-methyl-D-erythritol 2-phosphotransferase (EC 2.7.1.148), encoded by bin3_IDBA_re-assembly_contigs.fa_assembly.RAST.CDS.1483 and bin3_IDBA_re-assembly_contigs.fa_assembly.RAST.CDS.1360_mRNA and bin3_IDBA_re-assembly_contigs.fa_assembly.RAST.CDS.1360 and bin3_IDBA_re-assembly_contigs.fa_assembly.RAST.CDS.1483_mRNA. Rhea 18438, 18440; KEGG R05634; MetaNetX MNXR96558.
- NADH + H+ + 1-Hydroxy-2-methyl-2-butenyl 4-diphosphate => H2O + NAD + DMAPP in the cytosol. 1-hydroxy-2-methyl-2-(E)-butenyl 4-diphosphate reductase (dmpp) (EC 1.17.1.2), encoded by (bin3_IDBA_re-assembly_contigs.fa_assembly.RAST.CDS.472_mRNA and bin3_IDBA_re-assembly_contigs.fa_assembly.RAST.CDS.1481_mRNA and bin3_IDBA_re-assembly_contigs.fa_assembly.RAST.CDS.472 and bin3_IDBA_re-assembly_contigs.fa_assembly.RAST.CDS.1481) or (bin3_IDBA_re-assembly_contigs.fa_assembly.RAST.CDS.472 and bin3_IDBA_re-assembly_contigs.fa_assembly.RAST.CDS.1481). Rhea 24827, 24828; KEGG R08210; MetaNetX MNXR111778, MNXR97524.
- NADH + H+ + 1-Hydroxy-2-methyl-2-butenyl 4-diphosphate => H2O + NAD + Isopentenyldiphosphate in the cytosol. isopentenyl-diphosphate:NAD+ oxidoreductase (EC 1.17.1.2), encoded by bin3_IDBA_re-assembly_contigs.fa_assembly.RAST.CDS.472_mRNA and bin3_IDBA_re-assembly_contigs.fa_assembly.RAST.CDS.1481_mRNA and bin3_IDBA_re-assembly_contigs.fa_assembly.RAST.CDS.472 and bin3_IDBA_re-assembly_contigs.fa_assembly.RAST.CDS.1481. Rhea 24490; KEGG R08209; MetaNetX MNXR100874.
- Isopentenyldiphosphate => DMAPP in the cytosol. Isopentenyl-diphosphate delta3-delta2-isomerase (EC 5.3.3.2), no gene assigned. Rhea 23287; KEGG R01123; MetaNetX MNXR100796.
- NADPH + H+ + 1-Hydroxy-2-methyl-2-butenyl 4-diphosphate => H2O + NADP + Isopentenyldiphosphate in the cytosol. isopentenyl-diphosphate:NAD(P)+ oxidoreductase (EC 1.17.1.2), encoded by (bin3_IDBA_re-assembly_contigs.fa_assembly.RAST.CDS.472_mRNA and bin3_IDBA_re-assembly_contigs.fa_assembly.RAST.CDS.1481_mRNA and bin3_IDBA_re-assembly_contigs.fa_assembly.RAST.CDS.472 and bin3_IDBA_re-assembly_contigs.fa_assembly.RAST.CDS.1481) or (bin3_IDBA_re-assembly_contigs.fa_assembly.RAST.CDS.472 and bin3_IDBA_re-assembly_contigs.fa_assembly.RAST.CDS.1481). Rhea 24491; KEGG R05884; MetaNetX MNXR100810, MNXR109914.
- 2 NADPH + 2 H+ + HMG-CoA => Mevalonic acid + 2 NADP + CoA in the cytosol. (R)-Mevalonate:NADP+ oxidoreductase (CoA acylating) (EC 1.1.1.34), no gene assigned. Rhea 15992; KEGG R02082; MetaNetX MNXR141048, MNXR107304.
- ATP + Mevalonic acid => 5-phosphomevalonate + ADP + H+ in the cytosol. ATP:(R)-mevalonate 5-phosphotransferase (EC 2.7.1.36), no gene assigned. Rhea 17068; KEGG R02245; MetaNetX MNXR101495, MNXR141925.
- ATP + H+ + 5-phosphomevalonate => ADP + 5-diphosphomevalonate in the cytosol. ATP:(R)-5-phosphomevalonate phosphotransferase (EC 2.7.4.2), no gene assigned. Rhea 16344; KEGG R03245; MetaNetX MNXR103043.
- 5-diphosphomevalonate + ATP => ADP + Phosphate + CO2 + Isopentenyldiphosphate in the cytosol. ATP:(R)-5-diphosphomevalonate carboxy-lyase (adding ATP; isopentenyl-diphosphate-forming) (EC 4.1.1.33), no gene assigned. Rhea 23733, 23735; KEGG R01121; MetaNetX MNXR97776.

Genes: bin3_IDBA_re-assembly_contigs.fa_assembly.RAST.CDS.472_mRNA, bin3_IDBA_re-assembly_contigs.fa_assembly.RAST.CDS.1481_mRNA, bin3_IDBA_re-assembly_contigs.fa_assembly.RAST.CDS.472, bin3_IDBA_re-assembly_contigs.fa_assembly.RAST.CDS.1481, bin3_IDBA_re-assembly_contigs.fa_assembly.RAST.CDS.677, bin3_IDBA_re-assembly_contigs.fa_assembly.RAST.CDS.976_mRNA, bin3_IDBA_re-assembly_contigs.fa_assembly.RAST.CDS.1291_mRNA, bin3_IDBA_re-assembly_contigs.fa_assembly.RAST.CDS.976, bin3_IDBA_re-assembly_contigs.fa_assembly.RAST.CDS.677_mRNA, bin3_IDBA_re-assembly_contigs.fa_assembly.RAST.CDS.1291, bin3_IDBA_re-assembly_contigs.fa_assembly.RAST.CDS.1483, bin3_IDBA_re-assembly_contigs.fa_assembly.RAST.CDS.1360_mRNA, bin3_IDBA_re-assembly_contigs.fa_assembly.RAST.CDS.1360, bin3_IDBA_re-assembly_contigs.fa_assembly.RAST.CDS.1483_mRNA

Subsystem: Terpenoid backbone biosynthesis